NT5008 (franciscozorrilla/melanie_screen_GEMs): Reactions with no subsystem
Organism: an organism or community that the file does not name
15 reactions and 13 genes.

reaction | equation | compartment | EC | gene rule | PMID
ALCD4y: Alcohol dehydrogenase (butanol) NADP depnedent | NADP+ + Butanol → Butanal + H+ + NADPH | cytosol | 1.1.1, 1.1.1.-, 1.1.1.1 | NZ_AAXG02000013_1_83 | -
DAPNH4T: LL-diaminopimelate aminotransferase | LL-2,6-Diaminoheptanedioate + 2-Oxoglutarate → L-Glutamate + H+ + H2O + 2,3,4,5-Tetrahydrodipicolinate | cytosol | 2.6.1.83 | NZ_AAXG02000032_1_225 | -
Growth: Biomass reaction | 0.000215957 10-Formyltetrahydrofolate + 0.497466 L-Alanine + 0.000215957 S-Adenosyl-L-methionine + 0.286451 L-Arginine + 0.233442 L-Asparagine + 0.233442 L-Aspartate + 52.4155 ATP + 0.00504062 Calcium + 0.00504062 Chloride + 0.000557809 CoA + 9.68419e-05 Co2+ + 0.129292 CTP + 0.000686609 Cu2+ + 0.0886878 L-Cysteine + 0.0253397 DATP + 0.0261638 DCTP + 0.0261638 DGTP + 0.0253397 DTTP + 0.000215957 FAD + 0.00650293 Fe2+ + 0.00756142 Fe3+ + 0.254849 L-Glutamine + 0.254849 L-Glutamate + 0.59329 Glycine + 0.208303 GTP + 47.0666 H2O + 0.0917461 L-Histidine + 0.281354 L-Isoleucine + 0.189029 Potassium + 0.436303 L-Leucine + 0.332324 L-Lysine + 0.148832 L-Methionine + 0.00840103 Magnesium + 0.000215957 5,10-Methylenetetrahydrofolate + 0.000669178 Mn2+ + 9.68419e-05 Menaquinol 8 + 0.00177318 NAD+ + 0.000432883 NADP+ + 0.179414 L-Phenylalanine + 0.214074 L-Proline + 0.000215957 Pyridoxal 5'-phosphate + 0.000215957 Riboflavin + 0.208977 L-Serine + 0.004201 Sulfate + 0.000215957 5,6,7,8-Tetrahydrofolate + 0.000215957 Thiamine diphosphate + 0.245675 L-Threonine + 0.0550478 L-Tryptophan + 0.133541 L-Tyrosine + 0.0968419 Undecaprenyl-diphospho-N-acetylmuramoyl-(N-acetylglucosamine)-L-ala-D-glu-meso-2,6-diaminopimeloyl-D-ala-D-ala + 0.139553 UTP + 0.409798 L-Valine + 0.000330231 Zinc → 52.2462 ADP + 52.2462 H+ + 52.242 Phosphate + 0.749462 Diphosphate | cytosol | - | - | -
FLDO: NAD(P)H-flavin oxidoreductase | Reduced FMN + NADP+ → FMN + H+ + NADPH | cytosol | 1.5.1.39 | - | -
KARA1i: Acetohydroxy acid isomeroreductase | (S)-2-Acetolactate + H+ + NADPH → (R)-2,3-Dihydroxy-3-methylbutanoate + NADP+ | cytosol | 1.1.1.86 | NZ_AAXG02000001_1_109 | -
NOX: NADH oxidase | H+ + NADH + O2 → Hydrogen peroxide + NAD+ | cytosol | 1.6.3.3 | NZ_AAXG02000005_1_155 and NZ_AAXG02000005_1_156 | -
PGK_1: Phosphoglycerate kinase | 3-Phospho-D-glyceroyl phosphate + ADP ⇌ 3-Phospho-D-glycerate + ATP | cytosol | - | NZ_AAXG02000001_1_86 | -
PGM_1: Phosphoglycerate mutase | 3-Phospho-D-glycerate ⇌ D-Glycerate 2-phosphate | cytosol | 5.4.2.12 | NZ_AAXG02000001_1_84 | -
SCYSSL_1: SCYSSL | 2 Reduced glutathione + S-Sulfo-L-cysteine ⇌ L-Cysteine + Oxidized glutathione + H+ + Sulfite | cytosol | - | - | -
CYSLY3: Cysteine lyase (nadph) | L-Cysteine + H+ + NADPH → L-Alanine + Hydrogen sulfide + NADP+ | cytosol | - | NZ_AAXG02000015_1_76 | -
CODH4_1: Carbon monoxide dehydrogenase / acetyl-CoA synthase 2 | H2O + Carbon monoxide + Ferredoxin (oxidized form 4:2) → CO2 + 2 H+ + Ferredoxin (reduced form 4:2) | cytosol | - | NZ_AAXG02000010_1_174 | -
FRNDPR2r_1: Ferredoxin : nadp reductase | H+ + NADH + 2 NADP+ + Ferredoxin (reduced form 4:2) → NAD+ + 2 NADPH + Ferredoxin (oxidized form 4:2) | cytosol | - | NZ_AAXG02000013_1_121 | -
CPPPGOAN2_1: Oxygen Independent coproporphyrinogen-III oxidase | 2 S-Adenosyl-L-methionine + Coproporphyrinogen III + 2 NADPH + 2 Ferredoxin (oxidized form 4:2) → 2 CO2 + 2 5'-Deoxyadenosine + 2 H+ + 2 L-Methionine + 2 NADP+ + Protoporphyrinogen IX + 2 Ferredoxin (reduced form 4:2) | cytosol | - | NZ_AAXG02000005_1_28 | -
NIT1b_1: Nitrogenase | 16 ATP + 16 H2O + 4 Ferredoxin (reduced form 4:2) + Nitrogen → 16 ADP + 6 H+ + H2 + 2 Ammonium + 16 Phosphate + 4 Ferredoxin (oxidized form 4:2) | cytosol | - | NZ_AAXG02000005_1_233 | -
POR_2: Pyruvate synthase | CoA + Pyruvate + Ferredoxin (oxidized form 4:2) ⇌ Acetyl-CoA + CO2 + H+ + Ferredoxin (reduced form 4:2) | cytosol | - | NZ_AAXG02000005_1_55 | -

Genes: NZ_AAXG02000013_1_83, NZ_AAXG02000010_1_174, NZ_AAXG02000005_1_28, NZ_AAXG02000015_1_76, NZ_AAXG02000032_1_225, NZ_AAXG02000013_1_121, NZ_AAXG02000001_1_109, NZ_AAXG02000005_1_233, NZ_AAXG02000005_1_155, NZ_AAXG02000005_1_156, NZ_AAXG02000001_1_86, NZ_AAXG02000001_1_84, NZ_AAXG02000005_1_55